999420.3 (emmamglass/ProbioticsAndWomensHealth): One carbon pool by folate
Organism: Parabacteroides merdae CL03T12C32
17 reactions and 14 genes.
The model file names no subsystems; reactions are grouped by the subsystem or pathway that their identifiers have in BiGG, VMH, KEGG or MetaCyc, so a group may be only a fragment of its pathway.
The model names genes by KEGG entries, such as parc:CI960_05055. These are probably homologs, not this organism's own genes.

1. RXN-6321, EC 2.1.2.10
   5-Formyltetrahydrofolate + H+ => H2O + 5-10-Methenyltetrahydrofolate  (cytosol)
   Genes: parc:CI960_05055

2. N2-Formyl-N1-(5-phospho-D-ribosyl)glycinamide formyltransferase, EC 2.1.2.2
   N-Formyl-GAR + 2 H+ + Tetrahydrofolate <=> 5-10-Methenyltetrahydrofolate + GAR + H2O  (cytosol)
   Genes: pdi:BDI_2826 or pdi:BDI_3578

3. 5-Formiminotetrahydrofolate ammonia-lyase (cyclizing), EC 4.3.1.4
   2 H+ + 5-Formiminotetrahydrofolate <=> NH3 + 5-10-Methenyltetrahydrofolate  (cytosol)
   Genes: acf:AciM339_1462

4. Methenyltetrahydrofolate Cyclohydrolase, EC 3.5.4.9
   H+ + 10-Formyltetrahydrofolate <=> H2O + 5-10-Methenyltetrahydrofolate  (cytosol)
   Genes: pdi:BDI_0219

5. Methylenetetrahydrofolate Dehydrogenase (Nadp+), EC 1.5.1.5
   NADPH + 5-10-Methenyltetrahydrofolate <=> NADP + 5-10-Methylenetetrahydrofolate  (cytosol)
   Genes: pdi:BDI_0219

6. 5-Methyltetrahydrofolate:Nad+ Oxidoreductase, EC 1.5.1.20
   NADH + H+ + 5-10-Methylenetetrahydrofolate <=> NAD + 5-Methyltetrahydrofolate  (cytosol)
   Genes: pdi:BDI_1777

7. 5,10-methylenetetrahydrofolate reductase (FADH)-(NADP), EC 1.5.1.20
   NADPH + H+ + 5-10-Methylenetetrahydrofolate <=> NADP + 5-Methyltetrahydrofolate  (cytosol)
   Genes: pdi:BDI_1777

8. 5-Formyltetrahydrofolate Cyclo-Ligase, EC 6.3.3.2
   ATP + 5-Formyltetrahydrofolate => ADP + Phosphate + 5-10-Methenyltetrahydrofolate  (cytosol)
   Genes: pdi:BDI_0204

9. 5-Formyltetrahydrofolate:L-glutamate N-formiminotransferase, EC 2.1.2.5
   L-Glutamate + 5-Formyltetrahydrofolate => N-Formyl-L-glutamate + H+ + Tetrahydrofolate  (cytosol)
   Genes: pdi:BDI_3645 or acf:AciM339_1462

10. 10-Formyltetrahydrofolate:L-methionyl-tRNA N-formyltransferase, EC 2.1.2.9
   L-Methionyl-tRNA + 10-Formyltetrahydrofolate <=> N-Formylmethionyl-tRNA + H+ + Tetrahydrofolate  (cytosol)
   Genes: acou:A5CBH24_18830 or srb:P148_SR1C001G0826 or parc:CI960_05580 or thef:E1B22_08265

11. Formate--Tetrahydrofolate Ligase, EC 6.3.4.3
   ATP + Formate + Tetrahydrofolate <=> ADP + Phosphate + 10-Formyltetrahydrofolate  (cytosol)
   Genes: pdi:BDI_1014

12. 5,6,7,8-Tetrahydrofolate:Nadp+ Oxidoreductase, EC 1.5.1.3
   Folate + 2 NADPH + 2 H+ <=> 2 NADP + Tetrahydrofolate  (cytosol)
   Genes: pdi:BDI_3748

13. 5,6,7,8-tetrahydrofolate:NADP+ oxidoreductase, EC 1.5.1.3
   NADP + Tetrahydrofolate <=> NADPH + H+ + Dihydrofolate  (cytosol)
   Genes: pdi:BDI_3748

14. Dihydrofolate:NAD+ oxidoreductase, EC 1.5.1.3
   NAD + Dihydrofolate <=> NADH + H+ + Folate  (cytosol)
   Genes: pdi:BDI_3748

15. 5,6,7,8-Tetrahydrofolate:NAD+ oxidoreductase, EC 1.5.1.3
   2 NAD + Tetrahydrofolate <=> 2 NADH + 2 H+ + Folate  (cytosol)
   Genes: pdi:BDI_3748

16. Dihydrofolate:NADP+ oxidoreductase, EC 1.5.1.3
   NADP + Dihydrofolate <=> NADPH + H+ + Folate  (cytosol)
   Genes: pdi:BDI_3748

17. 5,6,7,8-Tetrahydrofolate:NAD+ oxidoreductase, EC 1.5.1.3
   NADH + H+ + Dihydrofolate <=> NAD + Tetrahydrofolate  (cytosol)
   Genes: pdi:BDI_3748